ecModel_batch (SysBioChalmers/EnzymeConstrained_humanModels): Transport reactions (part 2 of 14)
Organism: Homo sapiens
3174 reactions and 329 genes.

- 4.6296e-05 prot_P51161 [extracellular] + pmet_HMR_0282 [extracellular] => eicosanoate [cytosol]. (No4), encoded by FABP6.
- elaidate => pmet_HMR_0266 in the extracellular. (arm), encoded by SLC27A1 or FABP5 or SLC27A4 or FABP6.
- 4.6296e-05 prot_Q6PCB7 [extracellular] + pmet_HMR_0266 [extracellular] => elaidate [cytosol]. (No1), encoded by SLC27A1.
- ATP [cytosol] + elaidate [cytosol] + H2O [cytosol] => ADP [cytosol] + elaidate [extracellular] + Pi [cytosol]. HMR_0269, encoded by ABCA1.
- ATP [cytosol] + elaidate [cytosol] + H2O [cytosol] => ADP [cytosol] + elaidate [extracellular] + H+ [cytosol] + Pi [cytosol]. ATP-Binding Cassette (ABC) Tcdb:3.A.1.211.1 (EC 1.3.3.6), encoded by ABCA1.
- 4.6296e-05 prot_Q01469 [extracellular] + pmet_HMR_0266 [extracellular] => elaidate [cytosol]. (No2), encoded by FABP5.
- 4.6296e-05 prot_Q6P1M0 [extracellular] + pmet_HMR_0266 [extracellular] => elaidate [cytosol]. (No3), encoded by SLC27A4.
- 4.6296e-05 prot_P51161 [extracellular] + pmet_HMR_0266 [extracellular] => elaidate [cytosol]. (No4), encoded by FABP6.
- EPA => pmet_HMR_0360 in the extracellular. (arm), encoded by SLC27A1 or FABP5 or SLC27A4 or FABP6.
- 4.6296e-05 prot_Q6PCB7 [extracellular] + pmet_HMR_0360 [extracellular] => EPA [cytosol]. (No1), encoded by SLC27A1.
- ATP [cytosol] + EPA [cytosol] + H2O [cytosol] => ADP [cytosol] + EPA [extracellular] + Pi [cytosol]. HMR 0363, encoded by ABCA1.
- EPA [cytosol] => EPA [peroxisome]. HMR_2575, no gene assigned.
- EPA [peroxisome] => EPA [cytosol]. (reversible), no gene assigned.
- EPA [cytosol] => EPA [nucleus]. HMR_2564, no gene assigned.
- EPA [nucleus] => EPA [cytosol]. (reversible), no gene assigned.
- EPA [cytosol] + H+ [cytosol] + NADPH [cytosol] + O2 [cytosol] + 5.2659e-08 prot_P23219 [extracellular] => (18R)-HEPE [cytosol] + H2O [cytosol] + NADP+ [cytosol]. (No1), encoded by PTGS1.
- (18R)-HEPE [cytosol] + ATP [cytosol] + H2O [cytosol] => ADP [cytosol] + H+ [cytosol] + Pi [cytosol] + (18R)-HEPE [extracellular]. Transport (ATP-Dependent) into Extracellular Space (EC 3.6.3.44), encoded by ABCC1 or ABCC4.
- 4.6296e-05 prot_Q01469 [extracellular] + pmet_HMR_0360 [extracellular] => EPA [cytosol]. (No2), encoded by FABP5.
- 4.6296e-05 prot_Q6P1M0 [extracellular] + pmet_HMR_0360 [extracellular] => EPA [cytosol]. (No3), encoded by SLC27A4.
- 4.6296e-05 prot_P51161 [extracellular] + pmet_HMR_0360 [extracellular] => EPA [cytosol]. (No4), encoded by FABP6.
- gamma-linolenate => pmet_HMR_0400 in the extracellular. (arm), encoded by SLC27A1 or FABP5 or SLC27A4 or FABP6.
- 4.6296e-05 prot_Q6PCB7 [extracellular] + pmet_HMR_0400 [extracellular] => gamma-linolenate [cytosol]. (No1), encoded by SLC27A1.
- ATP [cytosol] + gamma-linolenate [cytosol] + H2O [cytosol] => ADP [cytosol] + gamma-linolenate [extracellular] + Pi [cytosol]. HMR_0403, encoded by ABCA1.
- ATP [cytosol] + gamma-linolenate [cytosol] + H2O [cytosol] => ADP [cytosol] + gamma-linolenate [extracellular] + H+ [cytosol] + Pi [cytosol]. ATP-Binding Cassette (ABC) Tcdb:3.A.1.211.1, encoded by ABCA1.
- 4.6296e-05 prot_Q01469 [extracellular] + pmet_HMR_0400 [extracellular] => gamma-linolenate [cytosol]. (No2), encoded by FABP5.
- 4.6296e-05 prot_Q6P1M0 [extracellular] + pmet_HMR_0400 [extracellular] => gamma-linolenate [cytosol]. (No3), encoded by SLC27A4.
- 4.6296e-05 prot_P51161 [extracellular] + pmet_HMR_0400 [extracellular] => gamma-linolenate [cytosol]. (No4), encoded by FABP6.
- henicosanoic acid => pmet_HMR_0308 in the extracellular. (arm), encoded by SLC27A1 or FABP5 or SLC27A4 or FABP6.
- 4.6296e-05 prot_Q6PCB7 [extracellular] + pmet_HMR_0308 [extracellular] => henicosanoic acid [cytosol]. (No1), encoded by SLC27A1.
- ATP [cytosol] + H2O [cytosol] + henicosanoic acid [cytosol] => ADP [cytosol] + henicosanoic acid [extracellular] + Pi [cytosol]. HMR 0311, encoded by ABCA1.
- 4.6296e-05 prot_Q01469 [extracellular] + pmet_HMR_0308 [extracellular] => henicosanoic acid [cytosol]. (No2), encoded by FABP5.
- 4.6296e-05 prot_Q6P1M0 [extracellular] + pmet_HMR_0308 [extracellular] => henicosanoic acid [cytosol]. (No3), encoded by SLC27A4.
- 4.6296e-05 prot_P51161 [extracellular] + pmet_HMR_0308 [extracellular] => henicosanoic acid [cytosol]. (No4), encoded by FABP6.
- lauric acid => pmet_HMR_0187 in the extracellular. (arm), encoded by SLC27A1 or FABP5 or SLC27A4 or FABP6.
- 4.6296e-05 prot_Q6PCB7 [extracellular] + pmet_HMR_0187 [extracellular] => lauric acid [cytosol]. (No1), encoded by SLC27A1.
- ATP + H2O + lauric acid => pmet_HMR_0190 in the cytosol. (arm), encoded by CA12 or CA2 or NAE1 or ABCA1 or AP1G1 or CA5B or CA13.
- 6.6138e-11 prot_O43570 [extracellular] + pmet_HMR_0190 [cytosol] => ADP [cytosol] + lauric acid [extracellular] + Pi [cytosol]. (No1), encoded by CA12.
- 6.6138e-11 prot_P00918 [extracellular] + pmet_HMR_0190 [cytosol] => ADP [cytosol] + lauric acid [extracellular] + Pi [cytosol]. (No2), encoded by CA2.
- 6.6138e-11 prot_Q13564 [extracellular] + pmet_HMR_0190 [cytosol] => ADP [cytosol] + lauric acid [extracellular] + Pi [cytosol]. (No3), encoded by NAE1.
- 6.6138e-11 prot_O95477 [extracellular] + pmet_HMR_0190 [cytosol] => ADP [cytosol] + lauric acid [extracellular] + Pi [cytosol]. (No4), encoded by ABCA1.
- pmet_HMR_0190 [cytosol] + 6.6138e-11 prot_O43747 [extracellular] => ADP [cytosol] + lauric acid [extracellular] + Pi [cytosol]. (No5), encoded by AP1G1.
- 6.6138e-11 prot_Q9Y2D0 [extracellular] + pmet_HMR_0190 [cytosol] => ADP [cytosol] + lauric acid [extracellular] + Pi [cytosol]. (No6), encoded by CA5B.
- 6.6138e-11 prot_Q8N1Q1 [extracellular] + pmet_HMR_0190 [cytosol] => ADP [cytosol] + lauric acid [extracellular] + Pi [cytosol]. (No7), encoded by CA13.
- 4.6296e-05 prot_Q01469 [extracellular] + pmet_HMR_0187 [extracellular] => lauric acid [cytosol]. (No2), encoded by FABP5.
- 4.6296e-05 prot_Q6P1M0 [extracellular] + pmet_HMR_0187 [extracellular] => lauric acid [cytosol]. (No3), encoded by SLC27A4.
- 4.6296e-05 prot_P51161 [extracellular] + pmet_HMR_0187 [extracellular] => lauric acid [cytosol]. (No4), encoded by FABP6.
- lignocerate => pmet_HMR_0330 in the extracellular. (arm), encoded by SLC27A1 or FABP5 or SLC27A4 or FABP6.
- 4.6296e-05 prot_Q6PCB7 [extracellular] + pmet_HMR_0330 [extracellular] => lignocerate [cytosol]. (No1), encoded by SLC27A1.
- ATP [cytosol] + H2O [cytosol] + lignocerate [cytosol] => ADP [cytosol] + lignocerate [extracellular] + Pi [cytosol]. HMR_0335, encoded by ABCA1.
- lignocerate + Na+ => pmet_HMR_8946 in the extracellular. (arm), encoded by SLC27A1 or SLC27A4.
- 4.6296e-05 prot_Q6PCB7 [extracellular] + pmet_HMR_8946 [extracellular] => lignocerate [cytosol] + Na+ [cytosol]. (No1), encoded by SLC27A1.
- ATP [cytosol] + H2O [cytosol] + lignocerate [cytosol] => ADP [cytosol] + H+ [cytosol] + lignocerate [extracellular] + Pi [cytosol]. ATP-Binding Cassette (ABC) Tcdb:3.A.1.211.1, encoded by ABCA1.
- ATP [cytosol] + CoA [cytosol] + lignocerate [extracellular] + 4.6296e-05 prot_Q6PCB7 [extracellular] => AMP [cytosol] + PPi [cytosol] + tetracosanoyl-CoA [cytosol]. Lignocerate Transport by FATP (No1), encoded by SLC27A1.
- tetracosanoyl-CoA [cytosol] => tetracosanoyl-CoA [peroxisome]. HMR_3019, encoded by ABCD1.
- tetracosanoyl-CoA [peroxisome] => tetracosanoyl-CoA [cytosol]. (reversible), encoded by ABCD1.
- 4.6296e-05 prot_Q6P1M0 [extracellular] + pmet_HMR_8946 [extracellular] => lignocerate [cytosol] + Na+ [cytosol]. (No2), encoded by SLC27A4.
- 4.6296e-05 prot_Q01469 [extracellular] + pmet_HMR_0330 [extracellular] => lignocerate [cytosol]. (No2), encoded by FABP5.
- 4.6296e-05 prot_Q6P1M0 [extracellular] + pmet_HMR_0330 [extracellular] => lignocerate [cytosol]. (No3), encoded by SLC27A4.
- 4.6296e-05 prot_P51161 [extracellular] + pmet_HMR_0330 [extracellular] => lignocerate [cytosol]. (No4), encoded by FABP6.
- linoleate => pmet_HMR_0396 in the extracellular. (arm), encoded by SLC27A1 or FABP5 or SLC27A4 or FABP6.
- 4.6296e-05 prot_Q6PCB7 [extracellular] + pmet_HMR_0396 [extracellular] => linoleate [cytosol]. (No1), encoded by SLC27A1.
- ATP [cytosol] + H2O [cytosol] + linoleate [cytosol] => ADP [cytosol] + linoleate [extracellular] + Pi [cytosol]. HMR_0399, encoded by ABCA1.
- ATP [cytosol] + CoA [cytosol] + linoleate [extracellular] + 4.6296e-05 prot_Q6P1M0 [extracellular] => AMP [cytosol] + linoleoyl-CoA [cytosol] + PPi [cytosol]. Uptake of Linoleic Acid (No1), encoded by SLC27A4.
- ATP [cytosol] + H2O [cytosol] + linoleoyl-CoA [cytosol] => ADP [cytosol] + H+ [cytosol] + linoleoyl-CoA [peroxisome] + Pi [cytosol]. ATP-Binding Cassette (ABC) Tcdb:3.A.1.203.3, encoded by ABCD1.
- ATP + H2O + linoleoyl-CoA => pmet_HMR_3013 in the cytosol. (arm), encoded by IDH3G or ABCD1 or SLC6A8 or DUSP9 or SSR4 or BCAP31 or PLXNB3 or L1CAM.
- 1.0767e-06 prot_P51553 [extracellular] + pmet_HMR_3013 [cytosol] => ADP [cytosol] + linoleoyl-CoA [peroxisome] + Pi [cytosol]. (No1), encoded by IDH3G.
- 1.0767e-06 prot_P33897 [extracellular] + pmet_HMR_3013 [cytosol] => ADP [cytosol] + linoleoyl-CoA [peroxisome] + Pi [cytosol]. (No2), encoded by ABCD1.
- 1.0767e-06 prot_P48029 [extracellular] + pmet_HMR_3013 [cytosol] => ADP [cytosol] + linoleoyl-CoA [peroxisome] + Pi [cytosol]. (No3), encoded by SLC6A8.
- 1.0767e-06 prot_Q99956 [extracellular] + pmet_HMR_3013 [cytosol] => ADP [cytosol] + linoleoyl-CoA [peroxisome] + Pi [cytosol]. (No4), encoded by DUSP9.
- 1.0767e-06 prot_P51571 [extracellular] + pmet_HMR_3013 [cytosol] => ADP [cytosol] + linoleoyl-CoA [peroxisome] + Pi [cytosol]. (No5), encoded by SSR4.
- 1.0767e-06 prot_P51572 [extracellular] + pmet_HMR_3013 [cytosol] => ADP [cytosol] + linoleoyl-CoA [peroxisome] + Pi [cytosol]. (No6), encoded by BCAP31.
- 1.0767e-06 prot_Q9ULL4 [extracellular] + pmet_HMR_3013 [cytosol] => ADP [cytosol] + linoleoyl-CoA [peroxisome] + Pi [cytosol]. (No7), encoded by PLXNB3.
- 1.0767e-06 prot_P32004 [extracellular] + pmet_HMR_3013 [cytosol] => ADP [cytosol] + linoleoyl-CoA [peroxisome] + Pi [cytosol]. (No8), encoded by L1CAM.
- ATP [cytosol] + H2O [cytosol] + linoleate [cytosol] => ADP [cytosol] + H+ [cytosol] + linoleate [extracellular] + Pi [cytosol]. ATP-Binding Cassette (ABC) Tcdb:3.A.1.211.1 (EC 1.3.3.6), encoded by ABCA1.
- 4.6296e-05 prot_Q01469 [extracellular] + pmet_HMR_0396 [extracellular] => linoleate [cytosol]. (No2), encoded by FABP5.
- 4.6296e-05 prot_Q6P1M0 [extracellular] + pmet_HMR_0396 [extracellular] => linoleate [cytosol]. (No3), encoded by SLC27A4.
- 4.6296e-05 prot_P51161 [extracellular] + pmet_HMR_0396 [extracellular] => linoleate [cytosol]. (No4), encoded by FABP6.
- cholesterol-ester pool [extracellular] => cholesterol-ester pool [lysosome]. HMR 0019, encoded by SCARB1.
- cholesterol-ester pool [lysosome] => cholesterol-ester pool [endoplasmic reticulum]. HMR 3597, no gene assigned.
- phytanic acid [extracellular] => phytanic acid [cytosol]. HMR_0440, no gene assigned.
- phytanic acid [cytosol] => phytanic acid [peroxisome]. HMR 3478, no gene assigned.
- leukotriene C4 [cytosol] => leukotriene C4 [extracellular]. HMR_1082, encoded by ABCC1.
- D-lactate [extracellular] + H+ [extracellular] => D-lactate [cytosol] + H+ [cytosol]. HMR_3858, encoded by SLC16A6 or SLC16A7 or SLC16A3 or SLC16A1 or SLC16A4 or SLC16A5.
- D-lactate [cytosol] + H+ [cytosol] => D-lactate [mitochondria] + H+ [mitochondria]. HMR_8513, encoded by SLC16A1.
- D-lactate [mitochondria] + H+ [mitochondria] => D-lactate [cytosol] + H+ [cytosol]. (reversible), encoded by SLC16A1.
- Na+ [extracellular] + pantothenate [extracellular] => Na+ [cytosol] + pantothenate [cytosol]. HMR_4721, encoded by SLC5A6.
- NH3 [cytosol] => NH3 [extracellular]. HMR_4873, encoded by RHAG.
- O2 [cytosol] => O2 [extracellular]. HMR_4896, no gene assigned.
- 3 Na+ [extracellular] + Pi [extracellular] => 3 Na+ [cytosol] + Pi [cytosol]. HMR_4910, encoded by SLC17A3.
- 3 Na+ [extracellular] + 2 Pi [extracellular] => 3 Na+ [cytosol] + 2 Pi [cytosol]. HMR_4911, encoded by SLC20A1 or SLC20A2.
- 2 Na+ [extracellular] + Pi [extracellular] => 2 Na+ [cytosol] + Pi [cytosol]. HMR_4912, encoded by SLC20A1 or SLC20A2.
- CO2 [cytosol] => CO2 [extracellular]. HMR_4919, no gene assigned.
- 3 Na+ [extracellular] + succinate [extracellular] => 3 Na+ [cytosol] + succinate [cytosol]. HMR_4938, encoded by SLC13A3.
- succinate [cytosol] + sulfate [mitochondria] => succinate [mitochondria] + sulfate [cytosol]. HMR_4863, encoded by SLC25A10.
- AKG [cytosol] + succinate [mitochondria] => AKG [mitochondria] + succinate [cytosol]. HMR_4851, encoded by SLC25A10.
- AKG [mitochondria] + citrate [cytosol] + H+ [cytosol] => AKG [cytosol] + citrate [mitochondria] + H+ [mitochondria]. HMR_6286, encoded by SLC25A1.
- AKG [cytosol] + pyruvate [extracellular] => AKG [extracellular] + pyruvate [cytosol]. HMR_6014, encoded by SLC16A6 or SLC16A7 or SLC16A3 or SLC16A1 or SLC16A4 or SLC16A5.
- AKG [extracellular] + Na+ [extracellular] => AKG [cytosol] + Na+ [cytosol]. HMR_4933, encoded by SLC25A19.
- acetate [extracellular] + AKG [cytosol] => acetate [cytosol] + AKG [extracellular]. HMR_6022, encoded by SLC16A6 or SLC16A7 or SLC16A3 or SLC16A1 or SLC16A4 or SLC16A5.
- acetate [cytosol] + acetoacetate [extracellular] => acetate [extracellular] + acetoacetate [cytosol]. HMR_6001, encoded by SLC16A6 or SLC16A7 or SLC16A3 or SLC16A1 or SLC16A4 or SLC16A5.
- acetate [extracellular] + H+ [extracellular] => acetate [cytosol] + H+ [cytosol]. HMR_4935, encoded by SLC16A6 or SLC16A7 or SLC16A3 or SLC16A1 or SLC16A4 or SLC16A5.
- acetate [cytosol] + pyruvate [extracellular] => acetate [extracellular] + pyruvate [cytosol]. HMR_6015, encoded by SLC16A6 or SLC16A7 or SLC16A3 or SLC16A1 or SLC16A4 or SLC16A5.
- 2-hydroxybutyrate [cytosol] + acetate [extracellular] => 2-hydroxybutyrate [extracellular] + acetate [cytosol]. HMR_6008, encoded by SLC16A6 or SLC16A7 or SLC16A3 or SLC16A1 or SLC16A4 or SLC16A5.
- (R)-3-hydroxybutanoate [cytosol] + 2-hydroxybutyrate [extracellular] => (R)-3-hydroxybutanoate [extracellular] + 2-hydroxybutyrate [cytosol]. HMR_6054, encoded by SLC16A6 or SLC16A7 or SLC16A3 or SLC16A1 or SLC16A4 or SLC16A5.
- (R)-3-hydroxybutanoate [extracellular] + H+ [extracellular] => (R)-3-hydroxybutanoate [cytosol] + H+ [cytosol]. HMR_5018, encoded by SLC16A6 or SLC16A7 or SLC16A3 or SLC16A1 or SLC16A4 or SLC16A5.
- (R)-3-hydroxybutanoate [cytosol] + pyruvate [extracellular] => (R)-3-hydroxybutanoate [extracellular] + pyruvate [cytosol]. HMR_6021, encoded by SLC16A6 or SLC16A7 or SLC16A3 or SLC16A1 or SLC16A4 or SLC16A5.
- (R)-3-hydroxybutanoate [extracellular] + pyruvate [cytosol] => (R)-3-hydroxybutanoate [cytosol] + pyruvate [extracellular]. (reversible), encoded by SLC16A6 or SLC16A7 or SLC16A3 or SLC16A1 or SLC16A4 or SLC16A5.
- (R)-3-hydroxybutanoate [cytosol] + AKG [extracellular] => (R)-3-hydroxybutanoate [extracellular] + AKG [cytosol]. HMR_6029, encoded by SLC16A6 or SLC16A7 or SLC16A3 or SLC16A1 or SLC16A4 or SLC16A5.
- (R)-3-hydroxybutanoate [extracellular] + AKG [cytosol] => (R)-3-hydroxybutanoate [cytosol] + AKG [extracellular]. (reversible), encoded by SLC16A6 or SLC16A7 or SLC16A3 or SLC16A1 or SLC16A4 or SLC16A5.
- (R)-3-hydroxybutanoate [cytosol] + acetate [extracellular] => (R)-3-hydroxybutanoate [extracellular] + acetate [cytosol]. HMR_6036, encoded by SLC16A6 or SLC16A7 or SLC16A3 or SLC16A1 or SLC16A4 or SLC16A5.
- (R)-3-hydroxybutanoate [extracellular] + acetate [cytosol] => (R)-3-hydroxybutanoate [cytosol] + acetate [extracellular]. (reversible), encoded by SLC16A6 or SLC16A7 or SLC16A3 or SLC16A1 or SLC16A4 or SLC16A5.
- (R)-3-hydroxybutanoate [cytosol] + formate [extracellular] => (R)-3-hydroxybutanoate [extracellular] + formate [cytosol]. HMR_6041, encoded by SLC16A6 or SLC16A7 or SLC16A3 or SLC16A1 or SLC16A4 or SLC16A5.
- (R)-3-hydroxybutanoate [extracellular] + formate [cytosol] => (R)-3-hydroxybutanoate [cytosol] + formate [extracellular]. (reversible), encoded by SLC16A6 or SLC16A7 or SLC16A3 or SLC16A1 or SLC16A4 or SLC16A5.
- (R)-3-hydroxybutanoate [cytosol] + propanoate [extracellular] => (R)-3-hydroxybutanoate [extracellular] + propanoate [cytosol]. HMR_6045, encoded by SLC16A6 or SLC16A7 or SLC16A3 or SLC16A1 or SLC16A4 or SLC16A5.
- (R)-3-hydroxybutanoate [extracellular] + propanoate [cytosol] => (R)-3-hydroxybutanoate [cytosol] + propanoate [extracellular]. (reversible), encoded by SLC16A6 or SLC16A7 or SLC16A3 or SLC16A1 or SLC16A4 or SLC16A5.
- (R)-3-hydroxybutanoate [cytosol] + acetoacetate [extracellular] => (R)-3-hydroxybutanoate [extracellular] + acetoacetate [cytosol]. HMR_6047, encoded by SLC16A6 or SLC16A7 or SLC16A3 or SLC16A1 or SLC16A4 or SLC16A5.
- (R)-3-hydroxybutanoate [extracellular] + acetoacetate [cytosol] => (R)-3-hydroxybutanoate [cytosol] + acetoacetate [extracellular]. (reversible), encoded by SLC16A6 or SLC16A7 or SLC16A3 or SLC16A1 or SLC16A4 or SLC16A5.
- (R)-3-hydroxybutanoate [cytosol] + L-lactate [extracellular] => (R)-3-hydroxybutanoate [extracellular] + L-lactate [cytosol]. HMR_6050, encoded by SLC16A6 or SLC16A7 or SLC16A3 or SLC16A1 or SLC16A4 or SLC16A5.
- (R)-3-hydroxybutanoate [extracellular] + L-lactate [cytosol] => (R)-3-hydroxybutanoate [cytosol] + L-lactate [extracellular]. (reversible), encoded by SLC16A6 or SLC16A7 or SLC16A3 or SLC16A1 or SLC16A4 or SLC16A5.
- (R)-3-hydroxybutanoate [cytosol] + butyrate [extracellular] => (R)-3-hydroxybutanoate [extracellular] + butyrate [cytosol]. HMR_6052, encoded by SLC16A6 or SLC16A7 or SLC16A3 or SLC16A1 or SLC16A4 or SLC16A5.
- (R)-3-hydroxybutanoate [extracellular] + butyrate [cytosol] => (R)-3-hydroxybutanoate [cytosol] + butyrate [extracellular]. (reversible), encoded by SLC16A6 or SLC16A7 or SLC16A3 or SLC16A1 or SLC16A4 or SLC16A5.
- (R)-3-hydroxybutanoate [cytosol] + retinoate [extracellular] => (R)-3-hydroxybutanoate [extracellular] + retinoate [cytosol]. HMR_6053, encoded by SLC16A6 or SLC16A7 or SLC16A3 or SLC16A1 or SLC16A4 or SLC16A5.
- (R)-3-hydroxybutanoate [extracellular] + retinoate [cytosol] => (R)-3-hydroxybutanoate [cytosol] + retinoate [extracellular]. (reversible), encoded by SLC16A6 or SLC16A7 or SLC16A3 or SLC16A1 or SLC16A4 or SLC16A5.
- (R)-3-hydroxybutanoate [cytosol] + H+ [cytosol] => (R)-3-hydroxybutanoate [mitochondria] + H+ [mitochondria]. HMR_5016, encoded by SLC16A1.
- acetoacetate [cytosol] + retinoate [extracellular] => acetoacetate [extracellular] + retinoate [cytosol]. HMR_6005, encoded by SLC16A6 or SLC16A7 or SLC16A3 or SLC16A1 or SLC16A4 or SLC16A5.
- acetoacetate [extracellular] + H+ [extracellular] => acetoacetate [cytosol] + H+ [cytosol]. HMR_4976, encoded by SLC16A6 or SLC16A7 or SLC16A3 or SLC16A1 or SLC16A4 or SLC16A5.
- acetoacetate [cytosol] + pyruvate [extracellular] => acetoacetate [extracellular] + pyruvate [cytosol]. HMR_6000, encoded by SLC16A6 or SLC16A7 or SLC16A3 or SLC16A1 or SLC16A4 or SLC16A5.
- acetoacetate [extracellular] + L-lactate [cytosol] => acetoacetate [cytosol] + L-lactate [extracellular]. HMR_6004, encoded by SLC16A6 or SLC16A7 or SLC16A3 or SLC16A1 or SLC16A4 or SLC16A5.
- acetoacetate [cytosol] + formate [extracellular] => acetoacetate [extracellular] + formate [cytosol]. HMR_6002, encoded by SLC16A6 or SLC16A7 or SLC16A3 or SLC16A1 or SLC16A4 or SLC16A5.
- 2-hydroxybutyrate [cytosol] + acetoacetate [extracellular] => 2-hydroxybutyrate [extracellular] + acetoacetate [cytosol]. HMR_6006, encoded by SLC16A6 or SLC16A7 or SLC16A3 or SLC16A1 or SLC16A4 or SLC16A5.
- 2-hydroxybutyrate [extracellular] + H+ [extracellular] => 2-hydroxybutyrate [cytosol] + H+ [cytosol]. HMR_8075, encoded by SLC16A7 or SLC16A3 or SLC16A1.
- 2-hydroxybutyrate [cytosol] + pyruvate [extracellular] => 2-hydroxybutyrate [extracellular] + pyruvate [cytosol]. HMR_6007, encoded by SLC16A6 or SLC16A7 or SLC16A3 or SLC16A1 or SLC16A4 or SLC16A5.
- 2-hydroxybutyrate [extracellular] + acetoacetate [cytosol] => 2-hydroxybutyrate [cytosol] + acetoacetate [extracellular]. (reversible), encoded by SLC16A6 or SLC16A7 or SLC16A3 or SLC16A1 or SLC16A4 or SLC16A5.
- 2-hydroxybutyrate [cytosol] + formate [extracellular] => 2-hydroxybutyrate [extracellular] + formate [cytosol]. HMR_6009, encoded by SLC16A6 or SLC16A7 or SLC16A3 or SLC16A1 or SLC16A4 or SLC16A5.
- 2-hydroxybutyrate [extracellular] + pyruvate [cytosol] => 2-hydroxybutyrate [cytosol] + pyruvate [extracellular]. (reversible), encoded by SLC16A6 or SLC16A7 or SLC16A3 or SLC16A1 or SLC16A4 or SLC16A5.
- 2-hydroxybutyrate [cytosol] + propanoate [extracellular] => 2-hydroxybutyrate [extracellular] + propanoate [cytosol]. HMR_6010, encoded by SLC16A6 or SLC16A7 or SLC16A3 or SLC16A1 or SLC16A4 or SLC16A5.
- 2-hydroxybutyrate [extracellular] + acetate [cytosol] => 2-hydroxybutyrate [cytosol] + acetate [extracellular]. (reversible), encoded by SLC16A6 or SLC16A7 or SLC16A3 or SLC16A1 or SLC16A4 or SLC16A5.
- 2-hydroxybutyrate [cytosol] + L-lactate [extracellular] => 2-hydroxybutyrate [extracellular] + L-lactate [cytosol]. HMR_6011, encoded by SLC16A6 or SLC16A7 or SLC16A3 or SLC16A1 or SLC16A4 or SLC16A5.
- 2-hydroxybutyrate [extracellular] + formate [cytosol] => 2-hydroxybutyrate [cytosol] + formate [extracellular]. (reversible), encoded by SLC16A6 or SLC16A7 or SLC16A3 or SLC16A1 or SLC16A4 or SLC16A5.
- 2-hydroxybutyrate [cytosol] + butyrate [extracellular] => 2-hydroxybutyrate [extracellular] + butyrate [cytosol]. HMR_6012, encoded by SLC16A6 or SLC16A7 or SLC16A3 or SLC16A1 or SLC16A4 or SLC16A5.
- 2-hydroxybutyrate [extracellular] + propanoate [cytosol] => 2-hydroxybutyrate [cytosol] + propanoate [extracellular]. (reversible), encoded by SLC16A6 or SLC16A7 or SLC16A3 or SLC16A1 or SLC16A4 or SLC16A5.
- 2-hydroxybutyrate [cytosol] + retinoate [extracellular] => 2-hydroxybutyrate [extracellular] + retinoate [cytosol]. HMR_6013, encoded by SLC16A6 or SLC16A7 or SLC16A3 or SLC16A1 or SLC16A4 or SLC16A5.
- 2-hydroxybutyrate [extracellular] + L-lactate [cytosol] => 2-hydroxybutyrate [cytosol] + L-lactate [extracellular]. (reversible), encoded by SLC16A6 or SLC16A7 or SLC16A3 or SLC16A1 or SLC16A4 or SLC16A5.
- 2-hydroxybutyrate [cytosol] + AKG [extracellular] => 2-hydroxybutyrate [extracellular] + AKG [cytosol]. HMR_6030, encoded by SLC16A6 or SLC16A7 or SLC16A3 or SLC16A1 or SLC16A4 or SLC16A5.
- 2-hydroxybutyrate [extracellular] + butyrate [cytosol] => 2-hydroxybutyrate [cytosol] + butyrate [extracellular]. (reversible), encoded by SLC16A6 or SLC16A7 or SLC16A3 or SLC16A1 or SLC16A4 or SLC16A5.
- (R)-3-hydroxybutanoate [extracellular] + 2-hydroxybutyrate [cytosol] => (R)-3-hydroxybutanoate [cytosol] + 2-hydroxybutyrate [extracellular]. (reversible), encoded by SLC16A6 or SLC16A7 or SLC16A3 or SLC16A1 or SLC16A4 or SLC16A5.
- 2-hydroxybutyrate [extracellular] + retinoate [cytosol] => 2-hydroxybutyrate [cytosol] + retinoate [extracellular]. (reversible), encoded by SLC16A6 or SLC16A7 or SLC16A3 or SLC16A1 or SLC16A4 or SLC16A5.
- pyruvate [cytosol] + retinoate [extracellular] => pyruvate [extracellular] + retinoate [cytosol]. HMR_6020, encoded by SLC16A6 or SLC16A7 or SLC16A3 or SLC16A1 or SLC16A4 or SLC16A5.
- H+ [extracellular] + pyruvate [extracellular] => H+ [cytosol] + pyruvate [cytosol]. HMR_4928, encoded by SLC16A6 or SLC16A7 or SLC16A3 or SLC16A1 or SLC16A4 or SLC16A5.
- H+ [cytosol] + pyruvate [cytosol] => H+ [mitochondria] + pyruvate [mitochondria]. HMR_4926, encoded by MPC1 or MPC2.
- H+ [cytosol] + pyruvate [cytosol] => H+ [peroxisome] + pyruvate [peroxisome]. HMR_4930, encoded by SLC16A6 or SLC16A7 or SLC16A3 or SLC16A1 or SLC16A4 or SLC16A5.
- H+ [peroxisome] + pyruvate [peroxisome] => H+ [cytosol] + pyruvate [cytosol]. (reversible), encoded by SLC16A6 or SLC16A7 or SLC16A3 or SLC16A1 or SLC16A4 or SLC16A5.
- acetoacetate [extracellular] + pyruvate [cytosol] => acetoacetate [cytosol] + pyruvate [extracellular]. (reversible), encoded by SLC16A6 or SLC16A7 or SLC16A3 or SLC16A1 or SLC16A4 or SLC16A5.
- acetoacetate [cytosol] + propanoate [extracellular] => acetoacetate [extracellular] + propanoate [cytosol]. HMR_6003, encoded by SLC16A6 or SLC16A7 or SLC16A3 or SLC16A1 or SLC16A4 or SLC16A5.
- acetoacetate [extracellular] + AKG [cytosol] => acetoacetate [cytosol] + AKG [extracellular]. HMR_6025, encoded by SLC16A6 or SLC16A7 or SLC16A3 or SLC16A1 or SLC16A4 or SLC16A5.
- acetoacetate [cytosol] + butyrate [extracellular] => acetoacetate [extracellular] + butyrate [cytosol]. HMR_6046, encoded by SLC16A6 or SLC16A7 or SLC16A3 or SLC16A1 or SLC16A4 or SLC16A5.
- acetoacetate [extracellular] + formate [cytosol] => acetoacetate [cytosol] + formate [extracellular]. (reversible), encoded by SLC16A6 or SLC16A7 or SLC16A3 or SLC16A1 or SLC16A4 or SLC16A5.
- acetoacetate [cytosol] + H+ [cytosol] => acetoacetate [mitochondria] + H+ [mitochondria]. HMR_4977, encoded by SLC16A1.
- acetate [extracellular] + acetoacetate [cytosol] => acetate [cytosol] + acetoacetate [extracellular]. (reversible), encoded by SLC16A6 or SLC16A7 or SLC16A3 or SLC16A1 or SLC16A4 or SLC16A5.
- acetate [cytosol] + formate [extracellular] => acetate [extracellular] + formate [cytosol]. HMR_6031, encoded by SLC16A6 or SLC16A7 or SLC16A3 or SLC16A1 or SLC16A4 or SLC16A5.
- acetate [extracellular] + L-lactate [cytosol] => acetate [cytosol] + L-lactate [extracellular]. HMR_6033, encoded by SLC16A6 or SLC16A7 or SLC16A3 or SLC16A1 or SLC16A4 or SLC16A5.
- acetate [cytosol] + propanoate [extracellular] => acetate [extracellular] + propanoate [cytosol]. HMR_6032, encoded by SLC16A6 or SLC16A7 or SLC16A3 or SLC16A1 or SLC16A4 or SLC16A5.
- acetate [extracellular] + pyruvate [cytosol] => acetate [cytosol] + pyruvate [extracellular]. (reversible), encoded by SLC16A6 or SLC16A7 or SLC16A3 or SLC16A1 or SLC16A4 or SLC16A5.
- acetate [cytosol] + butyrate [extracellular] => acetate [extracellular] + butyrate [cytosol]. HMR_6034, encoded by SLC16A6 or SLC16A7 or SLC16A3 or SLC16A1 or SLC16A4 or SLC16A5.
- acetate [extracellular] + formate [cytosol] => acetate [cytosol] + formate [extracellular]. (reversible), encoded by SLC16A6 or SLC16A7 or SLC16A3 or SLC16A1 or SLC16A4 or SLC16A5.
- acetate [cytosol] + retinoate [extracellular] => acetate [extracellular] + retinoate [cytosol]. HMR_6035, encoded by SLC16A6 or SLC16A7 or SLC16A3 or SLC16A1 or SLC16A4 or SLC16A5.
- acetate [extracellular] + propanoate [cytosol] => acetate [cytosol] + propanoate [extracellular]. (reversible), encoded by SLC16A6 or SLC16A7 or SLC16A3 or SLC16A1 or SLC16A4 or SLC16A5.
- acetate [cytosol] => acetate [mitochondria]. HMR_5292, encoded by SLC16A12.
- acetate [mitochondria] => acetate [cytosol]. (reversible), encoded by SLC16A12.
- acetate [cytosol] => acetate [Golgi apparatus]. HMR_8496, encoded by SLC16A12.
- acetate [Golgi apparatus] => acetate [cytosol]. (reversible), encoded by SLC16A12.
- acetate [cytosol] + AKG [extracellular] => acetate [extracellular] + AKG [cytosol]. (reversible), encoded by SLC16A6 or SLC16A7 or SLC16A3 or SLC16A1 or SLC16A4 or SLC16A5.
- acetate [extracellular] + butyrate [cytosol] => acetate [cytosol] + butyrate [extracellular]. (reversible), encoded by SLC16A6 or SLC16A7 or SLC16A3 or SLC16A1 or SLC16A4 or SLC16A5.
- acetate [cytosol] + L-lactate [extracellular] => acetate [extracellular] + L-lactate [cytosol]. (reversible), encoded by SLC16A6 or SLC16A7 or SLC16A3 or SLC16A1 or SLC16A4 or SLC16A5.
- acetate [extracellular] + retinoate [cytosol] => acetate [cytosol] + retinoate [extracellular]. (reversible), encoded by SLC16A6 or SLC16A7 or SLC16A3 or SLC16A1 or SLC16A4 or SLC16A5.
- AKG [cytosol] + retinoate [extracellular] => AKG [extracellular] + retinoate [cytosol]. HMR_6028, encoded by SLC16A6 or SLC16A7 or SLC16A3 or SLC16A1 or SLC16A4 or SLC16A5.
- AKG [extracellular] + 3 Na+ [extracellular] => AKG [cytosol] + 3 Na+ [cytosol]. HMR_5992, encoded by SLC13A3.
- AKG [cytosol] + formate [extracellular] => AKG [extracellular] + formate [cytosol]. HMR_6023, encoded by SLC16A6 or SLC16A7 or SLC16A3 or SLC16A1 or SLC16A4 or SLC16A5.
- AKG [extracellular] + pyruvate [cytosol] => AKG [cytosol] + pyruvate [extracellular]. (reversible), encoded by SLC16A6 or SLC16A7 or SLC16A3 or SLC16A1 or SLC16A4 or SLC16A5.
- AKG [cytosol] + propanoate [extracellular] => AKG [extracellular] + propanoate [cytosol]. HMR_6024, encoded by SLC16A6 or SLC16A7 or SLC16A3 or SLC16A1 or SLC16A4 or SLC16A5.
- AKG [extracellular] + formate [cytosol] => AKG [cytosol] + formate [extracellular]. (reversible), encoded by SLC16A6 or SLC16A7 or SLC16A3 or SLC16A1 or SLC16A4 or SLC16A5.
- AKG [cytosol] + L-lactate [extracellular] => AKG [extracellular] + L-lactate [cytosol]. HMR_6026, encoded by SLC16A6 or SLC16A7 or SLC16A3 or SLC16A1 or SLC16A4 or SLC16A5.
- AKG [extracellular] + propanoate [cytosol] => AKG [cytosol] + propanoate [extracellular]. (reversible), encoded by SLC16A6 or SLC16A7 or SLC16A3 or SLC16A1 or SLC16A4 or SLC16A5.
- AKG [cytosol] + butyrate [extracellular] => AKG [extracellular] + butyrate [cytosol]. HMR_6027, encoded by SLC16A6 or SLC16A7 or SLC16A3 or SLC16A1 or SLC16A4 or SLC16A5.
- acetoacetate [cytosol] + AKG [extracellular] => acetoacetate [extracellular] + AKG [cytosol]. (reversible), encoded by SLC16A6 or SLC16A7 or SLC16A3 or SLC16A1 or SLC16A4 or SLC16A5.
- acetoacetate [extracellular] + propanoate [cytosol] => acetoacetate [cytosol] + propanoate [extracellular]. (reversible), encoded by SLC16A6 or SLC16A7 or SLC16A3 or SLC16A1 or SLC16A4 or SLC16A5.
- acetoacetate [cytosol] + L-lactate [extracellular] => acetoacetate [extracellular] + L-lactate [cytosol]. (reversible), encoded by SLC16A6 or SLC16A7 or SLC16A3 or SLC16A1 or SLC16A4 or SLC16A5.
- acetoacetate [extracellular] + retinoate [cytosol] => acetoacetate [cytosol] + retinoate [extracellular]. (reversible), encoded by SLC16A6 or SLC16A7 or SLC16A3 or SLC16A1 or SLC16A4 or SLC16A5.
- formate [cytosol] + retinoate [extracellular] => formate [extracellular] + retinoate [cytosol]. HMR_6040, encoded by SLC16A6 or SLC16A7 or SLC16A3 or SLC16A1 or SLC16A4 or SLC16A5.
- formate [extracellular] + L-lactate [cytosol] => formate [cytosol] + L-lactate [extracellular]. HMR_6038, encoded by SLC16A6 or SLC16A7 or SLC16A3 or SLC16A1 or SLC16A4 or SLC16A5.
- formate [cytosol] + pyruvate [extracellular] => formate [extracellular] + pyruvate [cytosol]. HMR_6016, encoded by SLC16A6 or SLC16A7 or SLC16A3 or SLC16A1 or SLC16A4 or SLC16A5.
- butyrate [cytosol] + formate [extracellular] => butyrate [extracellular] + formate [cytosol]. HMR_6039, encoded by SLC16A6 or SLC16A7 or SLC16A3 or SLC16A1 or SLC16A4 or SLC16A5.
- butyrate [extracellular] + L-lactate [cytosol] => butyrate [cytosol] + L-lactate [extracellular]. HMR_6048, encoded by SLC16A6 or SLC16A7 or SLC16A3 or SLC16A1 or SLC16A4 or SLC16A5.
- butyrate [cytosol] + pyruvate [extracellular] => butyrate [extracellular] + pyruvate [cytosol]. HMR_6019, encoded by SLC16A6 or SLC16A7 or SLC16A3 or SLC16A1 or SLC16A4 or SLC16A5.
- butyrate [extracellular] + H+ [extracellular] => butyrate [cytosol] + H+ [cytosol]. Butyrate Transport via Proton Symport, Reversible, encoded by SLC16A1.
- butyrate [cytosol] + propanoate [extracellular] => butyrate [extracellular] + propanoate [cytosol]. HMR_6043, encoded by SLC16A6 or SLC16A7 or SLC16A3 or SLC16A1 or SLC16A4 or SLC16A5.
- butyrate [extracellular] + pyruvate [cytosol] => butyrate [cytosol] + pyruvate [extracellular]. (reversible), encoded by SLC16A6 or SLC16A7 or SLC16A3 or SLC16A1 or SLC16A4 or SLC16A5.
- butyrate [cytosol] + retinoate [extracellular] => butyrate [extracellular] + retinoate [cytosol]. HMR_6051, encoded by SLC16A6 or SLC16A7 or SLC16A3 or SLC16A1 or SLC16A4 or SLC16A5.
- butyrate [extracellular] + formate [cytosol] => butyrate [cytosol] + formate [extracellular]. (reversible), encoded by SLC16A6 or SLC16A7 or SLC16A3 or SLC16A1 or SLC16A4 or SLC16A5.
- butyrate [cytosol] + H+ [cytosol] => H+ [mitochondria] + butyrate [mitochondria]. Butyrate Mitochondrial Transport via Proton Symport, Reversible, encoded by SLC16A1.
- H+ [mitochondria] + butyrate [mitochondria] => butyrate [cytosol] + H+ [cytosol]. Butyrate Mitochondrial Transport via Proton Symport, Reversible (reversible), encoded by SLC16A1.
- AKG [extracellular] + butyrate [cytosol] => AKG [cytosol] + butyrate [extracellular]. (reversible), encoded by SLC16A6 or SLC16A7 or SLC16A3 or SLC16A1 or SLC16A4 or SLC16A5.
- AKG [cytosol] + malate [mitochondria] => AKG [mitochondria] + malate [cytosol]. HMR_4852, encoded by SLC25A11.
- AKG [mitochondria] + H+ [cytosol] + isocitrate [cytosol] => AKG [cytosol] + H+ [mitochondria] + isocitrate [mitochondria]. HMR_6289, encoded by SLC25A1.
- AKG [cytosol] + Pi [mitochondria] => AKG [mitochondria] + Pi [cytosol]. HMR_6330, encoded by SLC25A10.
- AKG [mitochondria] + cis-aconitate [cytosol] + H+ [cytosol] => AKG [cytosol] + cis-aconitate [mitochondria] + H+ [mitochondria]. HMR_6293, encoded by SLC25A1.
- AKG [cytosol] + GSH [mitochondria] => AKG [mitochondria] + GSH [cytosol]. HMR_6391, encoded by SLC25A11.
- AKG [mitochondria] + succinate [cytosol] => AKG [cytosol] + succinate [mitochondria]. (reversible), encoded by SLC25A10.
- AKG [cytosol] + isocitrate [peroxisome] => AKG [peroxisome] + isocitrate [cytosol]. HMR_0713, encoded by HIF1A.
- H+ [cytosol] + isocitrate [cytosol] + succinate [mitochondria] => H+ [mitochondria] + isocitrate [mitochondria] + succinate [cytosol]. HMR_6290, encoded by SLC25A1.
- citrate [cytosol] + isocitrate [mitochondria] => citrate [mitochondria] + isocitrate [cytosol]. HMR_4972, encoded by SLC25A1.
- citrate [mitochondria] + H+ [mitochondria] + malate [cytosol] => citrate [cytosol] + H+ [cytosol] + malate [mitochondria]. HMR 4964, encoded by SLC25A1.
- citrate [cytosol] + H+ [cytosol] + succinate [mitochondria] => citrate [mitochondria] + H+ [mitochondria] + succinate [cytosol]. HMR_6287, encoded by SLC25A1.
- citrate [mitochondria] + PEP [cytosol] => citrate [cytosol] + PEP [mitochondria]. HMR_4971, encoded by SLC25A1.
- citrate [cytosol] + H+ [cytosol] + oxalate [mitochondria] => citrate [mitochondria] + H+ [mitochondria] + oxalate [cytosol]. HMR_6288, encoded by SLC25A1.
- cis-aconitate [cytosol] + citrate [mitochondria] => cis-aconitate [mitochondria] + citrate [cytosol]. HMR_6276, encoded by SLC25A1.
- cis-aconitate [mitochondria] + PEP [cytosol] => cis-aconitate [cytosol] + PEP [mitochondria]. HMR_6298, encoded by SLC25A1.
- cis-aconitate [cytosol] + isocitrate [mitochondria] => cis-aconitate [mitochondria] + isocitrate [cytosol]. HMR_6277, encoded by SLC25A1.
- AKG [cytosol] + cis-aconitate [mitochondria] => AKG [mitochondria] + cis-aconitate [cytosol]. Mitochondrial Carrier (Mc) Tcdb:2.A.29.7.2, encoded by SLC25A1.
- AKG [mitochondria] + malate [cytosol] => AKG [cytosol] + malate [mitochondria]. (reversible), encoded by SLC25A11.
- AKG [cytosol] + isocitrate [mitochondria] => AKG [mitochondria] + isocitrate [cytosol]. Mitochondrial Carrier (Mc) Tcdb:2.A.29.7.2, encoded by SLC25A1.
- AKG [mitochondria] + Pi [cytosol] => AKG [cytosol] + Pi [mitochondria]. (reversible), encoded by SLC25A10.
- AKG [cytosol] + citrate [mitochondria] => AKG [mitochondria] + citrate [cytosol]. Mitochondrial Carrier (Mc) Tcdb:2.A.29.7.2, encoded by SLC25A1.
- AKG [mitochondria] + GSH [cytosol] => AKG [cytosol] + GSH [mitochondria]. (reversible), encoded by SLC25A11.
- 2-hydroxybutyrate [extracellular] + AKG [cytosol] => 2-hydroxybutyrate [cytosol] + AKG [extracellular]. (reversible), encoded by SLC16A6 or SLC16A7 or SLC16A3 or SLC16A1 or SLC16A4 or SLC16A5.
- AKG [extracellular] + L-lactate [cytosol] => AKG [cytosol] + L-lactate [extracellular]. (reversible), encoded by SLC16A6 or SLC16A7 or SLC16A3 or SLC16A1 or SLC16A4 or SLC16A5.
- H+ [extracellular] + L-lactate [extracellular] => H+ [cytosol] + L-lactate [cytosol]. HMR_5998, encoded by SLC16A6 or SLC16A7 or SLC16A3 or SLC16A1 or SLC16A4 or SLC16A5.
- L-lactate [cytosol] + pyruvate [extracellular] => L-lactate [extracellular] + pyruvate [cytosol]. HMR_6018, encoded by SLC16A6 or SLC16A7 or SLC16A3 or SLC16A1 or SLC16A4 or SLC16A5.